Cardiolipin Biosynthesis CL(8:0/8:0/10:0/a-21:0) (SMP0288302)

Organism: Homo sapiens
Category: Metabolite Pathway / Metabolic

Description
Cardiolipin (CL) is an important component of the inner mitochondrial membrane where it constitutes about 20% of the total lipid composition. It is essential for the optimal function of numerous enzymes that are involved in mitochondrial energy metabolism (Wikipedia). Cardiolipin biosynthesis occurs mainly in the mitochondria, but there also exists an alternative synthesis route for CDP-diacylglycerol that takes place in the endoplasmic reticulum. This second route may supplement this pathway. All membrane-localized enzymes are coloured dark green in the image. First, dihydroxyacetone phosphate (or glycerone phosphate) from glycolysis is used by the cytosolic enzyme glycerol-3-phosphate dehydrogenase [NAD(+)] to synthesize sn-glycerol 3-phosphate. Second, the mitochondrial outer membrane enzyme glycerol-3-phosphate acyltransferase esterifies an acyl-group to the sn-1 position of sn-glycerol 3-phosphate to form 1-acyl-sn-glycerol 3-phosphate (lysophosphatidic acid or LPA). Third, the enzyme 1-acyl-sn-glycerol-3-phosphate acyltransferase converts LPA into phosphatidic acid (PA or 1,2-diacyl-sn-glycerol 3-phosphate) by esterifying an acyl-group to the sn-2 position of the glycerol backbone. PA is then transferred to the inner mitochondrial membrane to continue cardiolipin synthesis. Fourth, magnesium-dependent phosphatidate cytidylyltransferase catalyzes the conversion of PA into CDP-diacylglycerol. Fifth, CDP-diacylglycerol--glycerol-3-phosphate 3-phosphatidyltransferase synthesizes phosphatidylglycerophosphate (PGP). Sixth, phosphatidylglycerophosphatase and protein-tyrosine phosphatase dephosphorylates PGP to form phosphatidylglycerol (PG). Last, cardiolipin synthase catalyzes the synthesis of cardiolipin by transferring a phosphatidyl group from a second CDP-diacylglycerol to PG. It requires a divalent metal cation cofactor.

References
PMID 16678169, PMID 21173190, PMID 22409430, PMID 16460752, PMID 24549054, PMID 7772607, PMID 14702039, PMID 17974005